KBase model GCF_000019845.1: genome-scale metabolic model of Beijerinckia indica subsp. indica ATCC 9039

The model has 1182 reactions, 1084 metabolites and 801 genes. Metabolites by compartment: cytosol 992, extracellular space 92.
The model file names no subsystems; reactions are grouped by the subsystem or pathway that their identifiers have in BiGG, VMH, KEGG or MetaCyc, so a group may be only a fragment of its pathway.

Subsystems (reactions, genes):
- Reactions with no subsystem: 206, 190
- Exchange and demand reactions: 94, 0
- Glycerophospholipid metabolism: 92, 17
- Transport: 65, 64
- Purine metabolism: 43, 37
- Pyrimidine metabolism: 37, 27
- Porphyrin and chlorophyll metabolism: 35, 24
- Fatty acid biosynthesis: 30, 26
- Transport, Inner Membrane: 24, 39
- Arginine and proline metabolism: 21, 18
- Glycine, serine and threonine metabolism: 21, 25
- Glycolysis / Gluconeogenesis: 19, 35
- Phenylalanine, tyrosine and tryptophan biosynthesis: 19, 20
- Fatty acid elongation: 18, 9
- Lipopolysaccharide biosynthesis: 18, 2
- Alanine, aspartate and glutamate metabolism: 14, 15
- Glyoxylate and dicarboxylate metabolism: 14, 16
- Pentose phosphate pathway: 14, 19
- Folate biosynthesis: 13, 10
- Cysteine and methionine metabolism: 13, 15
- Inorganic Ion Transport and Metabolism: 13, 22
- Valine, leucine and isoleucine degradation: 13, 18
- Ubiquinone and other terpenoid-quinone biosynthesis: 13, 7
- Histidine metabolism: 12, 14
- Terpenoid backbone biosynthesis: 12, 6
- Nicotinate and nicotinamide metabolism: 12, 11
- Oxidative Phosphorylation: 11, 24
- Citrate cycle (TCA cycle): 11, 12
- Pantothenate and CoA biosynthesis: 11, 10
- Lipopolysaccharide Biosynthesis / Recycling: 10, 0
- Riboflavin metabolism: 9, 9
- Valine, leucine and isoleucine biosynthesis: 9, 10
- Lysine biosynthesis: 9, 6
- Pyruvate metabolism: 9, 13
- Vitamin B6 metabolism: 8, 7
- One carbon pool by folate: 8, 6
- Amino sugar and nucleotide sugar metabolism: 8, 9
- Peptidoglycan biosynthesis: 7, 4
- Streptomycin biosynthesis: 7, 9
- Glutathione metabolism: 6, 9
- beta-Alanine metabolism: 6, 11
- Propanoate metabolism: 6, 8
- Thiamine metabolism: 6, 6
- Nitrogen metabolism: 6, 11
- Cofactor and Prosthetic Group Biosynthesis: 5, 7
- Pentose and glucuronate interconversions: 5, 9
- Lysine degradation: 5, 5
- Fatty Acid Degradation: 5, 10
- Benzoate degradation: 4, 5
- Starch and sucrose metabolism: 4, 4
- Inositol phosphate metabolism: 4, 3
- Fructose and mannose metabolism: 4, 5
- Sulfur metabolism: 4, 4
- Galactose metabolism: 4, 5
- Carotenoid biosynthesis: 3, 2
- Taurine and hypotaurine metabolism: 3, 6
- Butanoate metabolism: 3, 6
- Carbon fixation in photosynthetic organisms: 3, 4
- D-Alanine metabolism: 3, 3
- D-Glutamine and D-glutamate metabolism: 3, 3
- Naphthalene degradation: 3, 1
- Phenylalanine metabolism: 3, 5
- Biotin metabolism: 3, 4
- Transport, extracellular: 3, 2
- Alternate Carbon Metabolism: 3, 3
- Glycerolipid metabolism: 3, 10
- Cysteine Metabolism: 2, 4
- glycerol-3-phosphate to cytochrome bo oxidase electron transfer: 2, 1
- Methane metabolism: 2, 2
- Ascorbate and aldarate metabolism: 2, 2
- superpathway of chorismate metabolism: 2, 1
- Citric Acid Cycle: 2, 6
- Lipid A-core biosynthesis (E. coli K-12): 2, 1
- adenosylcobalamin biosynthesis II (aerobic): 2, 1
- aerobic respiration I (cytochrome c): 2, 7
- Synthesis and degradation of ketone bodies: 2, 7
- long-chain fatty acid activation: 2, 4
- Valine, leucine, and isoleucine metabolism: 2, 3
- Biosynthesis of siderophore group nonribosomal peptides: 1, 2
- (aminomethyl)phosphonate degradation: 1, 2
- Tyrosine metabolism: 1, 1
- Polycyclic aromatic hydrocarbon degradation: 1, 1
- Transport, Vacuolar: 1, 0
- Purine and Pyrimidine Biosynthesis: 1, 1
- Cyanoamino acid metabolism: 1, 1
- Vitamin B12 metabolism: 1, 1
- Tryptophan metabolism: 1, 1
- glycerol degradation I: 1, 1
- superpathway of phospholipid biosynthesis I (bacteria): 1, 2
- Peptidoglycan Metabolism: 1, 1
- Transport, periplasmatic: 1, 1
- 1,3-propanediol biosynthesis (engineered): 1, 1
- L-idonate degradation: 1, 1
- superoxide radicals degradation: 1, 3
- Dioxin degradation: 1, 1
- Oxidoreduction of electron transfer metabolites: 1, 15
- rubber biosynthesis: 1, 1
- Lipids: 1, 1
- heterolactic fermentation: 1, 1
- ATP biosynthesis: 1, 6
- superpathway of methylglyoxal degradation: 1, 1
- acetoin degradation: 1, 3
- enterobacterial common antigen biosynthesis: 1, 1
- pyruvate fermentation to hexanol (engineered): 1, 1
- L-valine degradation I: 1, 1
- Carbon fixation pathways in prokaryotes: 1, 6
- superpathway of cytosolic glycolysis (plants), pyruvate dehydrogenase and TCA cycle: 1, 3
- trehalose biosynthesis I: 1, 1
- Inositol Metabolism: 1, 1
- Nucleotide Metabolism: 1, 1
- arsenic detoxification (mammals): 1, 1
- Aminobenzoate degradation: 1, 1
- superpathway of histidine, purine, and pyrimidine biosynthesis: 1, 1
- Transport, Outer Membrane Porin: 1, 1
- pyruvate fermentation to ethanol II: 1, 2
- pentose phosphate pathway (oxidative branch) I: 1, 2
- Fatty acid activation: 1, 4
- Fatty acid synthesis: 1, 0
- Threonine and Lysine Metabolism: 1, 0
- L-lysine biosynthesis I: 1, 0
- Toluene degradation: 1, 0
- superpathway of (Kdo)2-lipid A biosynthesis: 1, 0
- Teichoic acid biosynthesis: 1, 0
- L-leucine degradation I: 1, 0

Biomass reaction GramNegativeBiomass auto biomass: 35.5403 H2O + 40.1102 ATP + 0.00309647 NAD + 0.00309647 NADP + 0.00309647 CoA + 0.00309647 FAD + 0.00309647 Pyridoxal phosphate + 0.00309647 S-Adenosyl-L-methionine + 0.219088 L-Glutamate + 0.00309647 Heme + 0.00309647 Mn2+ + 0.50987 Glycine + 0.00309647 Zn2+ + 0.427934 L-Alanine + 0.135407 GTP + 0.285438 L-Lysine + 0.200831 L-Aspartate + 0.00309647 GSH + 0.00309647 Sulfate + 0.246697 L-Arginine + 0.0841036 CTP + 0.219088 L-Glutamine + 0.179456 L-Serine + 0.00309647 TPP + 0.00309647 Cu2+ + 0.127801 L-Methionine + 0.0908319 UTP + 0.00309647 Ca2+ + 0.0472019 L-Tryptophan + 0.154519 L-Phenylalanine + 0.120677 L-Tyrosine + 0.0761465 L-Cysteine + 0.00309647 Tetrahydrofolate + 0.00309647 Cl- + 0.375389 L-Leucine + 0.0137768 dATP + 0.00309647 Putrescine + 0.0792636 L-Histidine + 0.184355 L-Proline + 0.200831 L-Asparagine + 0.00309647 Co2+ + 0.352233 L-Valine + 0.211073 L-Threonine + 0.00309647 Calomide + 0.00309647 10-Formyltetrahydrofolate + 0.00309647 K+ + 0.00309647 Riboflavin + 0.0182622 dGTP + 0.00309647 Mg + 0.00309647 Spermidine + 0.241799 L-Isoleucine + 0.00309647 5-Methyltetrahydrofolate + 0.0182622 dCTP + 0.0137768 TTP + 0.00309647 Siroheme + 0.0250106 Bactoprenyl diphosphate + 0.00309647 Fe2+ + 0.00309647 fe3 + 0.00309647 ACP + 0.00309647 2-Demethylmenaquinone 8 + 0.0250106 core oligosaccharide lipid A + 0.00309647 Menaquinone 8 + 0.010648 phosphatidylethanolamine dioctadecanoyl + 0.010648 Phosphatidylglycerol dioctadecanoyl + 0.00309647 Ubiquinone-8 + 0.0250106 Peptidoglycan polymer (n subunits) + 0.010648 Diisoheptadecanoylphosphatidylethanolamine + 0.010648 Dianteisoheptadecanoylphosphatidylethanolamine + 0.010648 Diisoheptadecanoylphosphatidylglycerol + 0.010648 Dianteisoheptadecanoylphosphatidylglycerol + 0.010648 Stearoylcardiolipin (B. subtilis) + 0.010648 Isoheptadecanoylcardiolipin (B. subtilis) + 0.010648 Anteisoheptadecanoylcardiolipin (B. subtilis) + Protein biosynthesis + DNA replication + RNA transcription => 40 ADP + 39.9969 Phosphate + 0.484596 PPi + 40 H+ + 0.00309647 Dimethylbenzimidazole + 0.00309647 Cobinamide + Biomass + 0.00309647 apo-ACP + 0.0250106 Peptidoglycan polymer (n-1 subunits)